Pentose phosphate pathway in Staphylococcus epidermidis FRI909
Subsystem of AGORA2 Staphylococcus epidermidis FRI909, a genome-scale metabolic model of Staphylococcus epidermidis FRI909, version 2.01. It holds 24 reactions and 31 genes.

reaction | equation | compartment | EC | gene rule | PMID
DRBK: Deoxyribokinase | ATP + 2-deoxy-D-ribose => 2-deoxy-D-ribose 5-phosphate(2-) + ADP + H+ | cytosol | 2.7.1.15 | WP_002458216.1 or GSEF_RS03555 | -
DRPAr: 2-Deoxy-D-ribose-5-phosphate acetaldehyde-lyase | 2-deoxy-D-ribose 5-phosphate(2-) <=> Acetaldehyde + Glyceraldehyde 3-phosphate | cytosol | 4.1.2.4 | GSEF_RS00175 or WP_002458385.1 | -
TALA: Transaldolase | Glyceraldehyde 3-phosphate + Sedoheptulose 7-phosphate <=> D-Erythrose 4-phosphate + D-Fructose 6-phosphate | cytosol | 2.2.1.2 | 764544.3.1111_41.peg | -
FBA3: Sedoheptulose 1,7-bisphosphate D-glyceraldehyde-3-phosphate-lyase | Sedoheptulose 1,7-bisphosphate <=> Dihydroxyacetone phosphate + D-Erythrose 4-phosphate | cytosol | 4.1.2.13 | GSEF_RS00230 or GSEF_RS03240 | -
TKT2: Transketolase | D-Erythrose 4-phosphate + D-xylulose 5-phosphate(2-) <=> D-Fructose 6-phosphate + Glyceraldehyde 3-phosphate | cytosol | 2.2.1.1 | 764544.3.554_42.peg | -
TKT1: Transketolase | alpha-D-Ribose 5-phosphate + D-xylulose 5-phosphate(2-) <=> Glyceraldehyde 3-phosphate + Sedoheptulose 7-phosphate | cytosol | 2.2.1.1 | 764544.3.554_42.peg | -
PFK_3: ATPSedoheptulose 7-phosphate 1-phosphotransferase | ATP + Sedoheptulose 7-phosphate => ADP + H+ + Sedoheptulose 1,7-bisphosphate | cytosol | 2.7.1.11 | GSEF_RS06315 or (GSEF_RS00955 or WP_002456016.1 or GSEF_RS00960) | -
r0570: 2-Deoxy-D-Ribose 1-Phosphate 1, 5-Phosphomutase Ec:5.4.2.7 | 2-Deoxy-D-ribose 1-phosphate <=> 2-deoxy-D-ribose 5-phosphate(2-) | cytosol | 5.4.2.7 | WP_002458724.1 or GSEF_RS00185 | -
G6PBDH: beta-D-Glucose-6-phosphateNADP+ 1-oxoreductase | beta-D-glucose 6-phosphate + NADP+ <=> 6-phospho-D-glucono-1,5-lactone + H+ + NADPH | cytosol | 1.1.1.49 | 764544.3.28_46.peg or 764544.3.859_46.peg | -
PGL: 6-Phosphogluconolactonase | 6-phospho-D-glucono-1,5-lactone + H2O => 6-Phospho-D-gluconate + H+ | cytosol | 3.1.1.31 | 764544.3.2109_32.peg | -
GND: Phosphogluconate Dehydrogenase | 6-Phospho-D-gluconate + NADP+ => CO2 + NADPH + D-ribulose 5-phosphate(2-) | cytosol | 1.1.1.351, 1.1.1.44 | 764544.3.862_18.peg | -
RPE: Ribulose 5-Phosphate 3-Epimerase | D-ribulose 5-phosphate(2-) <=> D-xylulose 5-phosphate(2-) | cytosol | 5.1.3.1 | WP_002446262.1 or GSEF_RS09420 | -
RPI: Ribose-5-Phosphate Isomerase | alpha-D-Ribose 5-phosphate <=> D-ribulose 5-phosphate(2-) | cytosol | 5.3.1.6 | 764544.3.186_39.peg | -
G6PDH2: glucose 6-phosphate dehydrogenase | D-Glucose 6-phosphate + NADP+ => 6-phospho-D-glucono-1,5-lactone + H+ + NADPH | cytosol | - | 764544.3.28_46.peg or 764544.3.859_46.peg | -
GNK: gluconokinase | ATP + D-gluconate => 6-Phospho-D-gluconate + ADP + H+ | cytosol | 2.7.1.12 | GSEF_RS03730 or GSEF_RS03730 | -
GNOX: beta-D-Glucose:NAD+ 1-oxoreductase | beta D-glucose + NAD+ <=> Gluconolactone + H+ + NADH | cytosol | 1.1.1.47 | 764544.3.1273_16.peg | -
GNOXy: beta-D-Glucose:NADP+ 1-oxoreductase | beta D-glucose + NADP+ <=> Gluconolactone + H+ + NADPH | cytosol | 1.1.1.47 | 764544.3.1273_16.peg | -
PPM: Phosphopentomutase | alpha-D-Ribose 1-phosphate <=> alpha-D-Ribose 5-phosphate | cytosol | 5.4.2.-, 5.4.2.2, 5.4.2.7 | WP_002458724.1 or GSEF_RS00185 | -
PRPPS: Phosphoribosylpyrophosphate Synthetase | ATP + alpha-D-Ribose 5-phosphate <=> AMP + H+ + 5-Phospho-alpha-D-ribose 1-diphosphate | cytosol | 2.7.6.1 | GSEF_RS00610 or EQW00_RS11410 [WP_001832233.1] | -
RBK: Ribokinase | ATP + D-ribose => ADP + H+ + alpha-D-Ribose 5-phosphate | cytosol | 2.7.1.15 | WP_002458216.1 or GSEF_RS03555 | -
RBK_D: D-Ribulokinase | ATP + D-ribulose => ADP + H+ + D-ribulose 5-phosphate(2-) | cytosol | 2.7.1.47 | (GSEF_RS10190 or WP_002457272.1) or (GSEF_RS0112115 or WP_020363517.1) | -
RBK_L1: L-ribulokinase (L-ribulose) | ATP + L-Ribulose => ADP + H+ + L-Ribulose 5-phosphate | cytosol | 2.7.1.16 | GSEF_RS10190 or WP_002457272.1 | -
XYLTD_Dr: Xylitol Dehydrogenase (D-Xyulose-Forming) | NAD+ + xylitol <=> H+ + NADH + D-xylulose | cytosol | 1.1.1.9 | GSEF_RS00930 | -
XYLK: Xylulokinase | ATP + D-xylulose => ADP + H+ + D-xylulose 5-phosphate(2-) | cytosol | 2.7.1.17 | GSEF_RS03560 | -